2702.177 (emmamglass/Gardnerella_Pangenome): Exchange and demand reactions
Organism: Gardnerella vaginalis
46 reactions.

Boundary reactions, extracellular, both ways: 4MOP; Co3+; 3MOP; K+; Dethiobiotin; ps_BS; Na+; Mn2+; L-Histidine; TPP; Ca2+; Mg; Fe2+; Squalene 2,3-oxide; FADH2; Tetrathionate; Glycerophosphoglycerol; Cl-; H+; Ubiquinone-8; methymenaquinol 7; L-Alanine; L-Arginine; L-Asparagine; L-Aspartate; L-Cysteine; L-Glutamine; L-Glutamate; Glycine; L-Isoleucine; L-Leucine; L-Lysine; L-Methionine; L-Phenylalanine; L-Proline; L-Serine; L-Threonine; L-Tryptophan; L-Tyrosine; L-Valine; D-Glucose; Co2+; N2; Histidine; Sulfite.
Boundary reactions, cytosol, leaves the system: Biomass.